Path2Models BMID000000142193: genome-scale metabolic model of Streptococcus pneumoniae SPN994039
Generated automatically from KEGG and MetaCyc with the SuBliMinaL Toolbox for the Path2Models project (PMID 24180668). The file also holds 688 placeholder transport steps without genes, one for each metabolite, which are not listed.

The model has 652 reactions, 1319 metabolites and 386 genes. Metabolites by compartment: intracellular 644, extracellular 642, biomass 33.
The model assigns no subsystems; reactions are grouped by the KEGG pathway of their KEGG reaction, so a group may be only a fragment of its pathway. Arrows are two-way because the pipeline did not curate directions.

Subsystems (reactions, genes):
- Purine metabolism: 66, 51
- Pyrimidine metabolism: 62, 45
- Fatty acid biosynthesis: 42, 11
- Glycolysis / Gluconeogenesis: 41, 33
- Amino sugar and nucleotide sugar metabolism: 30, 33
- Galactose metabolism: 30, 27
- Pyruvate metabolism: 25, 23
- Arginine and proline metabolism: 24, 13
- Aminoacyl-tRNA biosynthesis: 24, 25
- One carbon pool by folate: 23, 11
- Cysteine and methionine metabolism: 22, 15
- Phenylalanine, tyrosine and tryptophan biosynthesis: 22, 18
- Starch and sucrose metabolism: 21, 20
- Alanine, aspartate and glutamate metabolism: 21, 14
- Valine, leucine and isoleucine biosynthesis: 21, 10
- Folate biosynthesis: 20, 8
- Pentose phosphate pathway: 19, 21
- Peptidoglycan biosynthesis: 17, 15
- Fructose and mannose metabolism: 16, 18
- Carbon fixation in photosynthetic organisms: 15, 15
- Glycine, serine and threonine metabolism: 15, 16
- Lysine biosynthesis: 14, 12
- Pantothenate and CoA biosynthesis: 14, 13
- Methane metabolism: 13, 17
- Glycerophospholipid metabolism: 13, 9
- Citrate cycle (TCA cycle): 12, 9
- Terpenoid backbone biosynthesis: 12, 9
- Valine, leucine and isoleucine degradation: 11, 8
- Carbon fixation pathways in prokaryotes: 11, 19
- Reactions with no subsystem: 10, 15
- Glycerolipid metabolism: 10, 9
- Thiamine metabolism: 10, 11
- Nicotinate and nicotinamide metabolism: 10, 7
- Pentose and glucuronate interconversions: 9, 8
- Glutathione metabolism: 9, 6
- Riboflavin metabolism: 9, 5
- Nitrogen metabolism: 8, 4
- Vitamin B6 metabolism: 8, 4
- Biotin metabolism: 8, 5
- Selenocompound metabolism: 7, 6
- Ascorbate and aldarate metabolism: 6, 10
- D-Glutamine and D-glutamate metabolism: 6, 5
- Butanoate metabolism: 6, 11
- Biosynthesis of unsaturated fatty acids: 5, 5
- Glyoxylate and dicarboxylate metabolism: 5, 4
- Propanoate metabolism: 5, 9
- Inositol phosphate metabolism: 4, 2
- C5-Branched dibasic acid metabolism: 4, 4
- Taurine and hypotaurine metabolism: 4, 4
- Porphyrin and chlorophyll metabolism: 4, 3
- Cyanoamino acid metabolism: 3, 3
- Sulfur metabolism: 3, 3
- Glucosinolate biosynthesis: 3, 3
- D-Alanine metabolism: 3, 5
- Streptomycin biosynthesis: 3, 3
- Benzoate degradation: 2, 2
- Dioxin degradation: 2, 2
- Xylene degradation: 2, 2
- Phosphonate and phosphinate metabolism: 2, 2
- Arachidonic acid metabolism: 2, 1
- Chloroalkane and chloroalkene degradation: 2, 2
- Naphthalene degradation: 2, 2
- Lipoic acid metabolism: 2, 1
- Glycosphingolipid biosynthesis - ganglio series: 2, 1
- Retinol metabolism: 2, 1
- Glycosaminoglycan degradation: 2, 1
- Synthesis and degradation of ketone bodies: 1, 1
- beta-Alanine metabolism: 1, 1
- Phenylalanine metabolism: 1, 1
- Benzoxazinoid biosynthesis: 1, 1
- Novobiocin biosynthesis: 1, 1
- Butirosin and neomycin biosynthesis: 1, 1
- Tetracycline biosynthesis: 1, 4
- Aflatoxin biosynthesis: 1, 4
- Tyrosine metabolism: 1, 2
- Zeatin biosynthesis: 1, 1
- Biosynthesis of ansamycins: 1, 6
- Aminobenzoate degradation: 1, 1

Biomass reaction BIOMASS_REACTION: glycine + L-tyrosine zwitterion + L-aspartate(1-) + L-lysinium(1+) + L-threonine zwitterion + L-isoleucine zwitterion + L-leucine zwitterion + L-valine zwitterion + L-argininium(1+) + L-asparagine zwitterion + glutamate(1-) + L-glutamine zwitterion + L-proline + L-histidine zwitterion + L-alanine zwitterion + L-serine + L-cysteine zwitterion + L-methionine zwitterion + L-phenylalanine + L-tryptophan zwitterion + AMP + GMP(3-) + CMP + UMP(2-) + dAMP + dGMP(2-) + dCMP(2-) + dTMP + glycogen + ATP => ADP + phosphate + biomass